One subsystem of Brevundimonas-naejangsanensis (paromita98/RECONSTRUCTION-OF-GENOME-SCALE-METABOLIC-MODEL), a genome-scale metabolic model of Brevundimonas naejangsanensis: 5 reactions and 2 genes.

- H2O + GTP → 2 H+ + Formate + 7,8-Dihydroneopterin 3'-triphosphate in the cytosol. GTP 7,8-8,9-dihydrolase (EC 3.5.4.16), encoded by NZ_CP032707_1_1736851_1736279 or NZ_CP032707_1_1873615_1873070.
- H2O + Formamidopyrimidine nucleoside triphosphate ⇌ H+ + Formate + 2,5-Diaminopyrimidine nucleoside triphosphate in the cytosol. formamidopyrimidine nucleoside triphosphate amidohydrolase (EC 3.5.4.16), encoded by NZ_CP032707_1_1736851_1736279 or NZ_CP032707_1_1873615_1873070.
- 2,5-Diaminopyrimidine nucleoside triphosphate ⇌ 2,5-Diamino-6-(5'-triphosphoryl-3',4'-trihydroxy-2'-oxopentyl)- amino-4-oxopyrimidine in the cytosol. 2,5-Diaminopyrimidine nucleoside triphosphate mutase (EC 3.5.4.16), encoded by NZ_CP032707_1_1736851_1736279 or NZ_CP032707_1_1873615_1873070.
- 2,5-Diamino-6-(5'-triphosphoryl-3',4'-trihydroxy-2'-oxopentyl)- amino-4-oxopyrimidine → H2O + 7,8-Dihydroneopterin 3'-triphosphate in the cytosol. 2-Amino-4-hydroxy-6-(erythro-1,2,3-trihydroxypropyl) dihydropteridine triphosphate hydrolase (EC 3.5.4.16), encoded by NZ_CP032707_1_1736851_1736279 or NZ_CP032707_1_1873615_1873070.
- H2O + GTP → H+ + Formamidopyrimidine nucleoside triphosphate in the cytosol. GTP 8,9-hydrolase (EC 3.5.4.16), encoded by NZ_CP032707_1_1736851_1736279 or NZ_CP032707_1_1873615_1873070.

Subsystem: threo-tetrahydrobiopterin biosynthesis